One subsystem of SRR9275282.asm1 (Gibbons-Lab/2021_microbiome_course_data), a genome-scale metabolic model of an organism or community that the file does not name: 37 reactions and 22 genes.
The model file names no subsystems; reactions are grouped by the subsystem or pathway that their identifiers have in BiGG, VMH, KEGG or MetaCyc, so a group may be only a fragment of its pathway.

reaction | equation | compartment | EC | gene rule | PMID
Acetylglutamate kinase | N-Acetyl-L-glutamate + ATP → N-Acetyl-L-glutamyl 5-phosphate + ADP | cytosol | 2.7.2.8 | k141_103_63 | -
N-acetyl-g-glutamyl-phosphate reductase | N-Acetyl-L-glutamate 5-semialdehyde + Nicotinamide adenine dinucleotide phosphate + Phosphate ⇌ N-Acetyl-L-glutamyl 5-phosphate + H+ + Nicotinamide adenine dinucleotide phosphate - reduced | cytosol | 1.2.1.38 | k141_190_21 | -
Acetylornithine transaminase | N2-Acetyl-L-ornithine + 2-Oxoglutarate ⇌ N-Acetyl-L-glutamate 5-semialdehyde + L-Glutamate | cytosol | 2.6.1.11 | k141_183_19 or k141_190_20 | -
Glutamate 5-kinase | ATP + L-Glutamate → ADP + L-Glutamate 5-phosphate | cytosol | 2.7.2.11 | k141_171_5 or k141_171_6 | -
Glutamate-5-semialdehyde dehydrogenase | L-Glutamate 5-phosphate + H+ + Nicotinamide adenine dinucleotide phosphate - reduced → L-Glutamate 5-semialdehyde + Nicotinamide adenine dinucleotide phosphate + Phosphate | cytosol | 1.2.1.41 | k141_171_6 | -
L-glutamate 5-semialdehyde dehydratase (spontaneous) | L-Glutamate 5-semialdehyde → 1-Pyrroline-5-carboxylate + H2O + H+ | cytosol | - | none (spontaneous) | -
1-pyrroline-5-carboxylate dehydrogenase | 1-Pyrroline-5-carboxylate + 2 H2O + Nicotinamide adenine dinucleotide → L-Glutamate + H+ + Nicotinamide adenine dinucleotide - reduced | cytosol | 1.2.1.88, 1.5.1.12 | k141_256_31 | -
Ornithine transaminase | 2-Oxoglutarate + Ornithine ⇌ L-Glutamate 5-semialdehyde + L-Glutamate | cytosol | 2.6.1.13 | k141_183_19 or k141_190_20 | -
Pyrroline-5-carboxylate reductase | 1-Pyrroline-5-carboxylate + 2 H+ + Nicotinamide adenine dinucleotide phosphate - reduced → Nicotinamide adenine dinucleotide phosphate + L-Proline | cytosol | 1.5.1.2 | k141_190_19 | -
Proline dehydrogenase | Flavin adenine dinucleotide oxidized + L-Proline → 1-Pyrroline-5-carboxylate + Flavin adenine dinucleotide reduced + H+ | cytosol | 1.5.-.-, 1.5.99.8 | k141_256_31 | -
Pyrroline-5-carboxylate reductase(nadh) | 1-Pyrroline-5-carboxylate + 2 H+ + Nicotinamide adenine dinucleotide - reduced → Nicotinamide adenine dinucleotide + L-Proline | cytosol | 1.5.1.2, 1.5.99.8 | k141_190_19 | -
Proline dehydrogenase (q8) | L-Proline + Ubiquinone-8 → 1-Pyrroline-5-carboxylate + H+ + Ubiquinol-8 | cytosol | - | k141_256_31 | -
Glutamate 5 semialdehyde dehydrogenase | L-Glutamate 5-phosphate + H+ + Nicotinamide adenine dinucleotide - reduced → L-Glutamate 5-semialdehyde + Nicotinamide adenine dinucleotide + Phosphate | cytosol | 1.2.1.41 | k141_171_6 | -
Aminopeptidase (pro-gly) | H2O + L-Prolinylglycine → Glycine + L-Proline | cytosol | - | k141_148_77 or k141_153_228 | -
Arginine decarboxylase | L-Arginine + H+ → Agmatine + CO2 | periplasm | 4.1.1.19 | k141_103_64 | -
Carbamoyl-phosphate synthase (glutamine-hydrolysing) | 2 ATP + L-Glutamine + H2O + Bicarbonate → 2 ADP + Carbamoyl phosphate + L-Glutamate + 2 H+ + Phosphate | cytosol | 6.3.5.5 | k141_244_161 or k141_244_162 or k141_42_36 or (k141_244_161 and k141_244_162) or (k141_244_162 and k141_42_36) | -
Ornithine carbamoyltransferase | Carbamoyl phosphate + Ornithine ⇌ L-Citrulline + H+ + Phosphate | cytosol | 2.1.3.3 | k141_171_7 | -
Argininosuccinate synthase | L-Aspartate + ATP + L-Citrulline → AMP + N(omega)-(L-Arginino)succinate + H+ + Diphosphate | cytosol | 6.3.4.5 | k141_107_3 or k141_190_22 | -
Argininosuccinate lyase | N(omega)-(L-Arginino)succinate ⇌ L-Arginine + Fumarate | cytosol | 4.3.2.1 | k141_107_3 | -
Arginine decarboxylase | L-Arginine + H+ → Agmatine + CO2 | cytosol | 4.1.1.19 | k141_103_64 | -
L Arginine pyruvate transaminase | L-Arginine + Pyruvate ⇌ 2-Oxoarginine + L-Alanine | cytosol | 2.6.1.84 | k141_93_21 | -
5-methylthioribose kinase | 5-Methylthio-D-ribose + ATP → 5-Methylthio-5-deoxy-D-ribose 1-phosphate + ADP + H+ | cytosol | 2.7.1.100 | - | -
5-methylthioribose-1-phosphate isomerase | 5-Methylthio-5-deoxy-D-ribose 1-phosphate ⇌ 5-Methylthio-5-deoxy-D-ribulose 1-phosphate | cytosol | 5.3.1.23 | - | -
5-Methylthio-5-deoxy-D-ribulose 1-phosphate dehydratase | 5-Methylthio-5-deoxy-D-ribulose 1-phosphate → 2,3-diketo-5-methylthio-1-phosphopentane + H2O | cytosol | 4.2.1.109 | - | -
Putrescine Transaminase | 2-Oxoglutarate + Putrescine → 4-Aminobutanal + L-Glutamate | cytosol | 2.6.1.29, 2.6.1.82 | k141_101_50 | -
Aminobutyraldehyde dehydrogenase | 4-Aminobutanal + H2O + Nicotinamide adenine dinucleotide → 4-Aminobutanoate + 2 H+ + Nicotinamide adenine dinucleotide - reduced | cytosol | 1.2.1.-, 1.2.1.19, 1.2.1.3 | k141_161_50 | -
4-aminobutyrate transaminase | 4-Aminobutanoate + 2-Oxoglutarate → L-Glutamate + Succinic semialdehyde | cytosol | 2.6.1.19 | k141_101_50 or k141_183_19 | -
Succinate-semialdehyde dehydrogenase (NAD) | H2O + Nicotinamide adenine dinucleotide + Succinic semialdehyde → 2 H+ + Nicotinamide adenine dinucleotide - reduced + Succinate | cytosol | 1.2.1.16, 1.2.1.24 | k141_161_50 | -
Succinate-semialdehyde dehydrogenase (NADP) | H2O + Nicotinamide adenine dinucleotide phosphate + Succinic semialdehyde → 2 H+ + Nicotinamide adenine dinucleotide phosphate - reduced + Succinate | cytosol | 1.2.1.16, 1.2.1.79 | k141_161_50 or k141_256_31 | -
L erythro 4 Hydroxyglutamate2 oxoglutarate aminotransferase | 2-Oxoglutarate + L erythro 4 Hydroxyglutamate → 4 Hydroxy 2 oxoglutarate + L-Glutamate | cytosol | 2.6.1.23 | k141_100_49 or k141_244_21 or k141_93_21 | -
L hydroxyproline reductase  NAD | L 1 Pyrroline 3 hydroxy 5 carboxylate + 2 H+ + Nicotinamide adenine dinucleotide - reduced → Trans 4 Hydroxy L proline + Nicotinamide adenine dinucleotide | cytosol | 1.5.1.12, 1.5.1.2 | k141_190_19 | -
L hydroxyproline reductase  NADP | L 1 Pyrroline 3 hydroxy 5 carboxylate + 2 H+ + Nicotinamide adenine dinucleotide phosphate - reduced ⇌ Trans 4 Hydroxy L proline + Nicotinamide adenine dinucleotide phosphate | cytosol | 1.5.1.12, 1.5.1.2 | k141_190_19 | -
Trans-4-Hydroxy-L-proline:NAD+ 5-oxidoreductase Arginine and proline metabolism EC:1.5.1.2 | Trans 4 Hydroxy L proline + Nicotinamide adenine dinucleotide ⇌ L 1 Pyrroline 3 hydroxy 5 carboxylate + 2 H+ + Nicotinamide adenine dinucleotide - reduced | cytosol | 1.5.1.12, 1.5.1.2 | k141_190_19 or k141_256_31 | -
L-1-pyrroline-3-hydroxy-5-carboxylate dehydrogenase | L 1 Pyrroline 3 hydroxy 5 carboxylate + 2 H2O + Nicotinamide adenine dinucleotide → L erythro 4 Hydroxyglutamate + H+ + Nicotinamide adenine dinucleotide - reduced | cytosol | 1.2.1.88, 1.5.1.12 | k141_256_31 | -
PY5CCR | L 1 Pyrroline 3 hydroxy 5 carboxylate + Nicotinamide adenine dinucleotide - reduced + 2 H+ → Trans 4 Hydroxy L proline + Nicotinamide adenine dinucleotide | cytosol | - | k141_190_19 | -
PY5CCR2 | L 1 Pyrroline 3 hydroxy 5 carboxylate + Nicotinamide adenine dinucleotide phosphate - reduced + 2 H+ → Trans 4 Hydroxy L proline + Nicotinamide adenine dinucleotide phosphate | cytosol | - | k141_190_19 | -
PY5CDHE | L 1 Pyrroline 3 hydroxy 5 carboxylate + 2 H2O + Nicotinamide adenine dinucleotide phosphate → L erythro 4 Hydroxyglutamate + H+ + Nicotinamide adenine dinucleotide phosphate - reduced | cytosol | - | k141_256_31 | -

Genes: k141_101_50, k141_183_19, k141_161_50, k141_103_63, k141_190_20, k141_190_21, k141_148_77, k141_153_228, k141_103_64, k141_107_3, k141_190_22, k141_93_21, k141_244_161, k141_244_162, k141_42_36, k141_100_49, k141_244_21, k141_171_6, k141_171_5, k141_190_19, k141_256_31, k141_171_7

Subsystem: Arginine and proline metabolism